KBase model GCF_000967915.1: Starch and sucrose metabolism
Organism: Acholeplasma brassicae
5 reactions and 5 genes.
The model file names no subsystems; reactions are grouped by the subsystem or pathway that their identifiers have in BiGG, VMH, KEGG or MetaCyc, so a group may be only a fragment of its pathway.

reaction | equation | compartment | EC | gene rule | PMID
rxn00695_c0: ATP:alpha-D-glucose-1-phosphate adenylyltransferase | ATP + Glucose-1-phosphate <=> PPi + ADPglucose | cytosol | 2.7.7.27 | BN853_RS05635 | -
rxn00020_c0: cellobiose glucohydrolase | H2O + CELB => 2 beta-D-Glucose | cytosol | 3.2.1.21 | BN853_RS02400 and BN853_RS02245 and BN853_RS04840 | -
rxn05746_c0: Maltodextrin glucosidase (maltotriose) | H2O + Amylotriose <=> D-Glucose + Maltose | cytosol | 2.4.1.8, 3.2.1.20 | BN853_RS03520 | -
rxn00022_c0: maltose glucohydrolase | H2O + Maltose => 2 D-Glucose | cytosol | 3.2.1.20 | BN853_RS03520 | -
rxn00222_c0: cellobiose glucohydrolase | H2O + CELB => 2 D-Glucose | cytosol | 3.2.1.21, 3.2.1.74 | BN853_RS02400 and BN853_RS02245 and BN853_RS04840 | -

Genes: BN853_RS03520, BN853_RS05635, BN853_RS02400, BN853_RS02245, BN853_RS04840